KBase model GCF_000020205.1: beta-Alanine metabolism
Organism: Ralstonia pickettii 12J
6 reactions and 19 genes.
The model file names no subsystems; reactions are grouped by the subsystem or pathway that their identifiers have in BiGG, VMH, KEGG or MetaCyc, so a group may be only a fragment of its pathway.

reaction | equation | compartment | EC | gene rule | PMID
rxn00501_c0: 3-Oxopropanoate:NAD+ oxidoreductase (decarboxylating, CoA-acetylating) | NAD + CoA + 3-Oxopropanoate ⇌ NADH + CO2 + Acetyl-CoA | cytosol | 1.2.1.18, 1.2.1.27 | RPIC_RS21165 and RPIC_RS19685 | -
rxn00656_c0: L-Alanine:3-oxopropanoate aminotransferase | L-Alanine + 3-Oxopropanoate ⇌ Pyruvate + beta-Alanine | cytosol | 2.6.1.18 | RPIC_RS21160 | -
rxn00653_c0: 3-aminopropanal:NAD+ oxidoreductase | NADH + 2 H+ + beta-Alanine ⇌ H2O + NAD + 3-Aminopropanal | cytosol | 1.2.1.-, 1.2.1.19, 1.2.1.3 | RPIC_RS22280 and RPIC_RS12315 and RPIC_RS12635 | -
rxn01791_c0: (R)-Pantoate:beta-alanine ligase (AMP-forming) | ATP + beta-Alanine + Pantoate → PPi + AMP + 2 H+ + PAN | cytosol | 6.3.2.1 | RPIC_RS12805 | -
rxn02181_c0: 3-Hydroxypropionyl-CoA hydro-lyase | 3-Hydroxypropanoyl-CoA ⇌ H2O + Acrylyl-CoA | cytosol | 4.2.1.116, 4.2.1.17 | RPIC_RS10660 and RPIC_RS01710 and RPIC_RS00770 and RPIC_RS19020 and RPIC_RS12945 and RPIC_RS00485 and RPIC_RS05620 and RPIC_RS19255 and RPIC_RS23245 and RPIC_RS07165 and RPIC_RS01725 | -
rxn00346_c0: L-aspartate 1-carboxy-lyase (beta-alanine-forming) | L-Aspartate + H+ → CO2 + beta-Alanine | cytosol | 4.1.1.11, 4.1.1.15 | RPIC_RS14625 | -

Genes: RPIC_RS21165, RPIC_RS19685, RPIC_RS21160, RPIC_RS10660, RPIC_RS01710, RPIC_RS00770, RPIC_RS19020, RPIC_RS12945, RPIC_RS00485, RPIC_RS05620, RPIC_RS19255, RPIC_RS23245, RPIC_RS07165, RPIC_RS01725, RPIC_RS14625, RPIC_RS22280, RPIC_RS12315, RPIC_RS12635, RPIC_RS12805